One subsystem of Desulfovibrio piger ATCC 29098 (cgj-tang/MAMBO_MCMC_run), a genome-scale metabolic model of Desulfovibrio piger ATCC 29098: 9 reactions and 14 genes.
The model file names no subsystems; reactions are grouped by the subsystem or pathway that their identifiers have in BiGG, VMH, KEGG or MetaCyc, so a group may be only a fragment of its pathway.

- acetate + ATP <=> Acetyl phosphate + ADP in the cytosol. acetate kinase (EC 2.7.2.1), encoded by 0000000.0.peg.1622.
- Acetyl-CoA + hydrogenphosphate <=> Acetyl phosphate + Coenzyme A in the cytosol. phosphotransacetylase (EC 2.3.1.8), encoded by 0000000.0.peg.1623.
- acetate + ATP + Coenzyme A => Acetyl-CoA + AMP + Diphosphate in the cytosol. acetyl-CoA synthetase (EC 6.2.1.1), encoded by 0000000.0.peg.1127.
- acetaldehyde + Coenzyme A + Nicotinamide adenine dinucleotide <=> Acetyl-CoA + proton + Nicotinamide adenine dinucleotide - reduced in the cytosol. acetaldehyde dehydrogenase (acetylating) (EC 1.2.1.10), no gene assigned.
- Acetyl-CoA + Carboxybiotin-carboxyl-carrier protein => Holocarboxylase (biotin covalent bound to Lys residue of apoC) + Malonyl-CoA in the cytosol. Acetyl-CoA:carbon-dioxide ligase (ADP-forming) (EC 6.4.1.2), encoded by 0000000.0.peg.1686.
- Acetyl-CoA + carbon dioxide + Reduced ferredoxin <=> Coenzyme A + Oxidized ferredoxin + proton + pyruvate in the cytosol. Pyruvate-flavodoxin oxidoreductase (EC 1.2.7.-) (EC 1.2.7.1), encoded by 0000000.0.peg.1624.
- (R)-lactate + Nicotinamide adenine dinucleotide <=> proton + Nicotinamide adenine dinucleotide - reduced + pyruvate in the cytosol. D-lactate dehydrogenase (EC 1.1.1.28), no gene assigned.
- Coenzyme A + pyruvate => Acetyl-CoA + Formate in the cytosol. pyruvate formate lyase (EC 2.3.1.54), encoded by 0000000.0.peg.1408 or (0000000.0.peg.1605 and 0000000.0.peg.1606) or (0000000.0.peg.1641 and 0000000.0.peg.1642) or (0000000.0.peg.2271 and 0000000.0.peg.2272) or 0000000.0.peg.560.
- ethanol + Nicotinamide adenine dinucleotide <=> acetaldehyde + proton + Nicotinamide adenine dinucleotide - reduced in the cytosol. alcohol dehydrogenase (ethanol) (EC 1.1.1.1), encoded by 0000000.0.peg.1177.

Genes: 0000000.0.peg.1686, 0000000.0.peg.1622, 0000000.0.peg.1127, 0000000.0.peg.1177, 0000000.0.peg.1408, 0000000.0.peg.1605, 0000000.0.peg.1606, 0000000.0.peg.1641, 0000000.0.peg.1642, 0000000.0.peg.2271, 0000000.0.peg.2272, 0000000.0.peg.560, 0000000.0.peg.1624, 0000000.0.peg.1623

Subsystem: Pyruvate metabolism